Nucleotide Metabolism in an organism or community that the file does not name
Subsystem of SRR9220403.asm1 (Gibbons-Lab/2021_microbiome_course_data), a genome-scale metabolic model of an organism or community that the file does not name. It holds 47 reactions and 18 genes.
The model file names no subsystems; reactions are grouped by the subsystem or pathway that their identifiers have in BiGG, VMH, KEGG or MetaCyc, so a group may be only a fragment of its pathway.

reaction | equation | compartment | EC | gene rule | PMID
ADK2: Adenylate kinase (Inorganic triphosphate) | AMP + Inorganic triphosphate <-> ADP + Diphosphate | cytosol | 2.7.4.3 | k141_730_6 | -
ADK2_1: Adenylate kinase (Inorganic triphosphate) | AMP + Inorganic triphosphate <-> ADP + Diphosphate | cytosol | - | k141_730_6 | -
AIRC4: NCAIR synthetase and NCAIR mutase | 5-amino-1-(5-phospho-D-ribosyl)imidazole + ATP + Bicarbonate -> 5-amino-1-(5-phospho-D-ribosyl)imidazole-4-carboxylate + ADP + H+ + Phosphate | cytosol | - | k141_344_10 and k141_344_11 | -
ATPX5P: ATP pyridoxal 5'-phosphotransferase | ATP + Pyridoxamine -> ADP + Pyridoxamine 5'-phosphate + H+ | cytosol | - | k141_719_6 | -
CBMKr2: Carbamate kinase | ATP + CO2 + Ammonium -> ADP + Carbamoyl phosphate + 2 H+ | cytosol | - | k141_209_65 | -
ASPCT_2: Aspartate carbamoyltransferase | L-Aspartate + Carbamoyl phosphate -> N-Carbamoyl-L-aspartate + H+ + Phosphate | cytosol | - | k141_688_6 | -
CDDTPP: DTTP cytidine 5'-phosphotransferase | Cytidine + DTTP <-> CMP + DTDP + H+ | cytosol | - | k141_575_25 | -
CTPS1: CTP synthase  NH3 | ATP + Ammonium + UTP -> ADP + CTP + 2 H+ + Phosphate | cytosol | 6.3.4.2 | k141_822_96 | -
CYTDK1_1: Cytidine kinase (ATP) | ATP + Cytidine -> ADP + CMP + H+ | cytosol | - | k141_575_25 | -
CYTDK2_1: Cytidine kinase (GTP) | Cytidine + GTP -> CMP + GDP + H+ | cytosol | - | k141_575_25 | -
CYTK11_1: Cytidylate kinase (dCMP,dGTP) | Cytidine + DGTP <-> CMP + DGDP + H+ | cytosol | - | k141_575_25 | -
DACTPP: DATP cytidine 5'-phosphotransferase | Cytidine + DATP -> CMP + DADP + H+ | cytosol | - | k141_575_25 | -
DAUPP: DATP uridine 5'-phosphotransferase | DATP + Uridine -> DADP + UMP + H+ | cytosol | - | k141_575_25 | -
DCPP: DCTP cytidine 5'-phosphotransferase | Cytidine + DCTP -> CMP + DCDP + H+ | cytosol | - | k141_575_25 | -
DGUPP: DGTP uridine 5'-phosphotransferase | DGTP + Uridine -> DGDP + UMP + H+ | cytosol | - | k141_575_25 | -
DHORD6: Dihydoorotic acid dehydrogenase NAD | (S)-Dihydroorotate + NAD+ -> H+ + NADH + Orotate | cytosol | - | k141_682_180 | -
DRBK_1: Deoxyribokinase | ATP + Deoxyribose -> 2-Deoxy-D-ribose 5-phosphate + ADP + H+ | cytosol | - | k141_184_6 | -
DTUPP: DTTP uridine 5'-phosphotransferase | DTTP + Uridine -> DTDP + UMP + H+ | cytosol | - | k141_575_25 | -
DUCYTP: DUTP cytidine 5'-phosphotransferase | Cytidine + DUTP -> CMP + DUDP + H+ | cytosol | - | k141_575_25 | -
DUTPDP_1: DUTP diphosphatase | DUTP + H2O -> DUMP + Diphosphate + H+ | cytosol | - | k141_875_26 | -
NTD1_1: 5'-nucleotidase (dUMP) | DUMP + H2O -> Deoxyuridine + Phosphate | cytosol | - | k141_18_46 | -
DURIPP_1: Deoxyuridine phosphorylase | Deoxyuridine + Phosphate <-> 2-Deoxy-D-ribose 1-phosphate + Uracil | cytosol | - | k141_436_28 or k141_436_30 | -
PUNP2_1: Purine-nucleoside phosphorylase (Deoxyadenosine) | Deoxyadenosine + Phosphate <-> 2-Deoxy-D-ribose 1-phosphate + Adenine | cytosol | - | k141_436_28 | -
PUNP4_1: Purine-nucleoside phosphorylase (Deoxyguanosine) | Deoxyguanosine + Phosphate <-> 2-Deoxy-D-ribose 1-phosphate + Guanine | cytosol | - | k141_436_28 | -
PUNP6_1: Purine-nucleoside phosphorylase (Deoxyinosine) | Deoxyinosine + Phosphate <-> 2-Deoxy-D-ribose 1-phosphate + Hypoxanthine | cytosol | - | k141_436_28 | -
PUNP5_1: Purine-nucleoside phosphorylase (Inosine) | Inosine + Phosphate <-> Hypoxanthine + Alpha-D-Ribose 1-phosphate | cytosol | - | k141_436_28 | -
PUNP1_1: Purine-nucleoside phosphorylase (Adenosine) | Adenosine + Phosphate <-> Adenine + Alpha-D-Ribose 1-phosphate | cytosol | - | k141_436_28 | -
PUNP7_1: Purine-nucleoside phosphorylase (Xanthosine) | Phosphate + Xanthosine <-> Alpha-D-Ribose 1-phosphate + Xanthine | cytosol | - | k141_436_28 | -
PYNP1_1: Pyrimidine-nucleoside phosphorylase (cytosine) | Cytidine + Phosphate <-> Cytosine + Alpha-D-Ribose 1-phosphate | cytosol | - | k141_436_30 | -
DUUPP: DUTP uridine 5'-phosphotransferase | DUTP + Uridine -> DUDP + UMP + H+ | cytosol | - | k141_575_25 | -
GLUTRS_3: Glutamyl-tRNA synthetase | ATP + L-Glutamate + TRNA (Glu) -> AMP + L-Glutamyl-tRNA(Glu) + Diphosphate | cytosol | - | k141_826_1 | -
MCSNAH: 5-Methylcytosine aminohydrolase | 5-Methylcytosine + H2O + H+ -> Ammonium + Thymine | cytosol | 3.5.4.1 | k141_858_40 | -
NTPP10_1: Nucleoside triphosphate pyrophosphorylase (ditp) | DITP(4-) + H2O -> DIMP C10H12N4O7P + Diphosphate + H+ | cytosol | - | k141_372_22 | -
NTPP11_1: Nucleoside triphosphate pyrophosphorylase (xtp) | H2O + XTP -> Diphosphate + Xanthosine 5'-phosphate + H+ | cytosol | - | k141_372_22 | -
NTPP1_1: Nucleoside triphosphate pyrophosphorylase (dgtp) | DGTP + H2O -> DGMP + Diphosphate + H+ | cytosol | - | k141_372_22 | -
NTPP2_1: Nucleoside triphosphate pyrophosphorylase (gtp) | GTP + H2O -> GMP + Diphosphate + H+ | cytosol | - | k141_372_22 | -
NTPP8_1: Nucleoside triphosphate pyrophosphorylase (utp) | H2O + UTP -> Diphosphate + UMP + H+ | cytosol | - | k141_372_22 | -
NTPP9_1: Nucleoside triphosphate pyrophosphorylase (itp) | H2O + ITP -> IMP + Diphosphate + H+ | cytosol | - | k141_372_22 | -
PUNP3_1: Purine-nucleoside phosphorylase (Guanosine) | Guanosine + Phosphate -> Guanine + Alpha-D-Ribose 1-phosphate | cytosol | - | k141_436_28 | -
PYNP2r_1: Pyrimidine-nucleoside phosphorylase (uracil) | Phosphate + Uridine -> Alpha-D-Ribose 1-phosphate + Uracil | cytosol | - | k141_436_30 | -
UCPP: UTP cytidine 5'-phosphotransferase | Cytidine + UTP -> CMP + UDP + H+ | cytosol | - | k141_575_25 | -
UDCTPP: DCTP uridine 5'-phosphotransferase | DCTP + Uridine -> DCDP + UMP + H+ | cytosol | - | k141_575_25 | -
UDUPP: UTP uridine 5'-phosphotransferase | Uridine + UTP -> UDP + UMP + H+ | cytosol | - | k141_575_25 | -
URIK1_1: Uridine kinase (ATP:Uridine) | ATP + Uridine -> ADP + UMP + H+ | cytosol | - | k141_575_25 | -
URIK2_1: Uridine kinase (GTP:Uridine) | GTP + Uridine -> GDP + UMP + H+ | cytosol | - | k141_575_25 | -
URIK3_1: Uridine kinase (ITP:Uridine) | ITP + Uridine -> IDP + UMP + H+ | cytosol | - | k141_575_25 | -
UUPP: ITP cytidine 5'-phosphotransferase | Cytidine + ITP -> CMP + IDP + H+ | cytosol | - | k141_54_2 | -

Genes: k141_730_6, k141_344_10, k141_344_11, k141_688_6, k141_719_6, k141_209_65, k141_575_25, k141_822_96, k141_682_180, k141_184_6, k141_436_28, k141_436_30, k141_875_26, k141_826_1, k141_858_40, k141_18_46, k141_372_22, k141_54_2